Carbon metabolism in an organism or community that the file does not name
Subsystem of ipbe_liver_stanway2019 (maureencarey/paradigm), a genome-scale metabolic model of an organism or community that the file does not name. It holds 8 reactions and 5 genes.

- D-Fructose 6-phosphate + D-Glyceraldehyde 3-phosphate ⇌ D-Xylulose 5-phosphate + D-Erythrose 4-phosphate in the nucleus. D-Fructose 6-phosphate:D-glyceraldehyde-3-phosphate glycolaldehyde transferase (EC 2.2.1.1), encoded by PBANKA_0109100.
- D-Glyceraldehyde 3-phosphate + Sedoheptulose 7-phosphate ⇌ D-Ribose 5-phosphate + D-Xylulose 5-phosphate in the nucleus. Sedoheptulose-7-phosphate:D-glyceraldehyde-3-phosphate glycolaldehyde transferase (EC 2.2.1.1), encoded by PBANKA_0109100.
- D-Ribose 5-phosphate + Aminofructose 6-phosphate ⇌ Sedoheptulose 7-phosphate + Iminoerythrose 4-phosphate in the nucleus. sedoheptulose-7-phosphate:D-glyceraldehyde-3-phosphate glycolaldehydetransferase; (EC 2.2.1.1), encoded by PBANKA_0109100.
- Se-Adenosylselenomethionine + R → Se-Adenosyl-L-selenohomocysteine + CH3-R in the nucleus. rxn06818 (EC 2.1.1.-), encoded by PBANKA_1461000. Closed in the default model.
- 3 S-Adenosyl-L-methionine + Peptide 2-(3-carboxy-3-aminopropyl)-L-histidine ⇌ 3 S-Adenosyl-L-homocysteine + Peptide diphthine in the nucleus. S-adenosyl-L-methionine:2-(3-carboxy-3-aminopropyl)-L-histidine-[translation elongation factor 2] methyltransferase (EC 2.1.1.98), encoded by PBANKA_1207300.
- H2O + 2-Phosphoglycolate → Orthophosphate + H+ + Glycolate in the cytosol. 2-Phosphoglycolate phosphohydrolase (EC 3.1.3.18), encoded by PBANKA_1421300.
- Formaldehyde + D-Xylulose 5-phosphate ⇌ D-Glyceraldehyde 3-phosphate + Glycerone in the cytosol. D-Xylulose-5-phosphate:formaldehyde glycolaldehydetransferase (EC 2.2.1.3), encoded by PBANKA_0109100.
- ATP + CoA + 4-Hydroxybutanoic acid ⇌ ADP + Orthophosphate + 4-Hydroxybutyryl-CoA in the cytosol. 4-hydroxybutanoate:CoA ligase (ADP-forming) (EC 6.2.1.-), encoded by PBANKA_0611100.